sphingolipid biosynthesis (plants) in Ectocarpus
Subsystem of 16bestgem Ectocarpus sp6 SP, a genome-scale metabolic model of Ectocarpus. It holds 5 reactions and 11 genes.

- a (C18)-phytoceramide + dioxygen + 2 a ferrocytochrome b5 + 2 H+ -> an (8E)-4-hydroxysphing-8-enine ceramide + 2 a ferricytochrome b5 + 2 H2O in the cytosol. ceramide II desaturase, encoded by Ecto_sp6_S_contig44_12359_1.
- palmitoyl-CoA + L-serine + H+ -> 3-dehydrosphinganine + CO2 + CoA in the cytosol. Palmitoyl-CoA:L-serine C-palmitoyltransferase (decarboxylating), encoded by (Ecto_sp6_S_contig7_15918_1 and Ecto_sp6_S_contig7_15917_1) or (Ecto_sp6_S_contig115_1697_1) or (Ecto_sp6_S_contig7_15917_1) or (Ecto_sp6_S_contig7_15918_1).
- 3-dehydrosphinganine + NADPH + H+ -> sphinganine + NADP+ in the cytosol. Sphinganine:NADP+ 3-oxidoreductase, encoded by (Ecto_sp6_S_contig4_11393_1) or (Ecto_sp6_S_contig8_17167_1).
- an acyl-CoA + sphinganine -> a dihydroceramide + CoA + H+ in the cytosol. RXN-7792, encoded by (Ecto_sp6_S_contig15_4026_1) or (Ecto_sp6_S_contig54_14011_1).
- sphinganine + ATP -> H+ + sphinganine 1-phosphate + ADP in the cytosol. ATP:sphinganine 1-phosphotransferase, encoded by (Ecto_sp6_S_contig12_1945_1 and Ecto_sp6_S_contig6_14612_1) or (Ecto_sp6_S_contig11_1234_1) or (Ecto_sp6_S_contig6_14612_1).